One subsystem of Pseudomonas putida KT2440 (brsynth/rptools), a genome-scale metabolic model of Pseudomonas putida KT2440: 3 reactions and 6 genes.

reaction | equation | compartment | EC | gene rule | PMID
RC1D5E0D2 | H(+) + acetyl-[acyl-carrier protein] + carboxyacetyl-[acyl-carrier protein] => acetoacetyl-[acyl-carrier protein] + CO2 + holo-[acyl-carrier protein] | cytoplasm | 2.3.1.-, 2.3.1.179, 2.3.1.180, 2.3.1.41, 2.3.1.85, 2.3.1.86 | Q88FC3_PSEPK | -
REE674EE6 | CoA + carboxyacetyl-[acyl-carrier protein] <=> malonyl-CoA + holo-[acyl-carrier protein] | cytoplasm | 2.3.1.-, 2.3.1.0, 2.3.1.39, 2.3.1.85, 2.3.1.86 | Q88LL7_PSEPK | -
R1BD00C68 | H(+) + malonyl-CoA + ADP + phosphate <=> acetyl-CoA + ATP + hydrogencarbonate | cytoplasm | 6.4.1.2 | ACCA_PSEPK and ACCD_PSEPK and Q88QD5_PSEPK and Q88QD6_PSEPK | -

Subsystem: metacyc:octanoyl-[acyl-carrier protein] biosynthesis (mitochondria, yeast)